Lysine degradation - Salmonella enterica subsp. enterica serovar Tennessee
KEGG pathway senc00310
Organism: Salmonella enterica subsp. enterica serovar Tennessee (Prokaryotes > Bacteria > Enterobacteria > Salmonella)
Genes are placed on KEGG's reference pathway by orthology. The organism may not use every step.
Class: Metabolism > Amino acid metabolism

[Lysine degradation, bacteria, L-lysine => succinate (module M00956, complete in this genome)]
1. L-Lysine => Cadaverine. L-Lysine <=> Cadaverine + CO2 (R00462, EC 4.1.1.18). Catalysed by lysine decarboxylase: SEET0819_08100, SEET0819_20250.
2. Cadaverine => 5-Aminopentanal. Cadaverine + 2-Oxoglutarate <=> 5-Aminopentanal + L-Glutamate (R12214, EC 2.6.1.82). Catalysed by putrescine aminotransferase: SEET0819_23100.
3. 5-Aminopentanal => 5-Aminopentanoate. 5-Aminopentanal + NAD+ + H2O <=> 5-Aminopentanoate + NADH + H+ (R12215, EC 1.2.1.19). Catalysed by aminobutyraldehyde dehydrogenase: SEET0819_14685.
4. 5-Aminopentanoate <=> 5-Oxopentanoate. 5-Aminopentanoate + 2-Oxoglutarate <=> 5-Oxopentanoate + L-Glutamate (R02274, EC 2.6.1.48). Catalysed by 4-aminobutyrate aminotransferase / (S)-3-amino-2-methylpropionate transaminase / 5-aminovalerate transaminase: SEET0819_20770.
5. 5-Oxopentanoate <=> Glutarate. 5-Oxopentanoate + NAD+ + H2O <=> Glutarate + NADH + H+ (R02401, EC 1.2.1.20). Catalysed by succinate-semialdehyde dehydrogenase / glutarate-semialdehyde dehydrogenase: SEET0819_06515, gabD (SEET0819_20765).
6. Glutarate + 2-Oxoglutarate => (S)-2-Hydroxyglutarate + Succinate. Glutarate + 2-Oxoglutarate + Oxygen <=> (S)-2-Hydroxyglutarate + Succinate + CO2 (R12216, EC 1.14.11.64). Catalysed by glutarate dioxygenase: SEET0819_20755.
7. (S)-2-Hydroxyglutarate => 2-Oxoglutarate. (S)-2-Hydroxyglutarate + Quinone <=> 2-Oxoglutarate + Hydroquinone (R12217, EC 1.1.5.13). Catalysed by (S)-2-hydroxyglutarate dehydrogenase: SEET0819_20760.

[Lysine degradation, bacteria, L-lysine => glutarate => succinate/acetyl-CoA (module M00957, partly present)]
1. L-Lysine => 5-Aminopentanamide. Reaction R00449. No gene is listed for this step.
2. 5-Aminopentanamide => 5-Aminopentanoate. Reaction R02273. No gene is listed for this step.
3. 5-Aminopentanoate <=> 5-Oxopentanoate. Reaction R02274 (SEET0819_20770), as in step 4 of module M00956.
4. 5-Oxopentanoate <=> Glutarate. Reaction R02401 (SEET0819_06515, gabD), as in step 5 of module M00956.
5. Glutarate + 2-Oxoglutarate => (S)-2-Hydroxyglutarate + Succinate. Reaction R12216 (SEET0819_20755), as in step 6 of module M00956.
6. (S)-2-Hydroxyglutarate => 2-Oxoglutarate. Reaction R12217 (SEET0819_20760), as in step 7 of module M00956.
7. From the product of step 4: Glutarate => Glutaryl-CoA. Reaction R13035. No gene is listed for this step.
8. Glutaryl-CoA => Crotonoyl-CoA. Reaction R02488. No gene is listed for this step.
9. Crotonoyl-CoA => (S)-3-Hydroxybutanoyl-CoA. (S)-3-Hydroxybutanoyl-CoA <=> Crotonoyl-CoA + H2O (R03026, EC 4.2.1.17). Catalysed by 3-hydroxyacyl-CoA dehydrogenase / enoyl-CoA hydratase / 3-hydroxybutyryl-CoA epimerase: fadJ (SEET0819_19040); 3-hydroxyacyl-CoA dehydrogenase / enoyl-CoA hydratase / 3-hydroxybutyryl-CoA epimerase / enoyl-CoA isomerase: fadB (SEET0819_03750).
10. (S)-3-Hydroxybutanoyl-CoA <=> Acetoacetyl-CoA. (S)-3-Hydroxybutanoyl-CoA + NAD+ <=> Acetoacetyl-CoA + NADH + H+ (R01975, EC 1.1.1.35). Catalysed by 3-hydroxyacyl-CoA dehydrogenase / enoyl-CoA hydratase / 3-hydroxybutyryl-CoA epimerase: fadJ; 3-hydroxyacyl-CoA dehydrogenase / enoyl-CoA hydratase / 3-hydroxybutyryl-CoA epimerase / enoyl-CoA isomerase: fadB.
11. Acetoacetyl-CoA => Acetyl-CoA. 2 Acetyl-CoA <=> CoA + Acetoacetyl-CoA (R00238, EC 2.3.1.9). Catalysed by acetyl-CoA C-acetyltransferase: SEET0819_21965.

[Further reactions]
L-Lysine <=> D-Lysine (R00460, EC 5.1.1.10). Catalysed by amino-acid racemase: SEET0819_21945.
2-Oxoadipate => (R)-2-Hydroxyglutarate. 2-Oxoadipate + Oxygen <=> (R)-2-Hydroxyglutarate + CO2 (R13011, EC 1.13.11.93). Catalysed by 2-oxoadipate dioxygenase/decarboxylase: SEET0819_14815.
(R)-2-Hydroxyglutarate <=> 2-Oxoglutarate (R13036, EC 1.1.-.-). Catalysed by (R)-2-hydroxyglutarate dehydrogenase: SEET0819_13465.
[Dihydrolipoyllysine-residue succinyltransferase] S-glutaryldihydrolipoyllysine => Glutaryl-CoA. Glutaryl-CoA + Enzyme N6-(dihydrolipoyl)lysine <=> CoA + [Dihydrolipoyllysine-residue succinyltransferase] S-glutaryldihydrolipoyllysine (R02571, EC 2.3.1.61). Catalysed by 2-oxoglutarate dehydrogenase E2 component (dihydrolipoamide succinyltransferase): SEET0819_10595.
Enzyme N6-(dihydrolipoyl)lysine => Enzyme N6-(lipoyl)lysine. Enzyme N6-(dihydrolipoyl)lysine + NAD+ <=> Enzyme N6-(lipoyl)lysine + NADH + H+ (R07618, EC 1.8.1.4). Catalysed by dihydrolipoyl dehydrogenase: SEET0819_07655.
D-Lysine => Cadaverine. D-Lysine <=> Cadaverine + CO2 (R12305, EC 4.1.1.116). Catalysed by D-ornithine/D-lysine decarboxylase: SEET0819_18895.

[Modules complete in this genome]
Lysine degradation, bacteria, L-lysine => succinate (M00956)
